Exopolysaccharide biosynthesis - Enterococcus faecalis 7L76
KEGG pathway ene00543
Organism: Enterococcus faecalis 7L76 (Prokaryotes > Bacteria > Bacilli > Enterococcus)
Genes are placed on KEGG's reference pathway by orthology. The organism may not use every step.
Class: Metabolism > Glycan biosynthesis and metabolism

Genes:
- ENT_14830: UDP-N-acetylmuramyl pentapeptide phosphotransferase/UDP-N-acetylglucosamine-1-phosphate transferase [K02851; EC 2.7.8.33, 2.7.8.35]
- ENT_01030: serine O-acetyltransferase [K00640; EC 2.3.1.30]
